One subsystem of Klebsiella_pneumoniae_subsp._pneumoniae_HS11286_Metacyc (JunGeng/Microbiota-D3), a genome-scale metabolic model of Klebsiella pneumoniae subsp. pneumoniae HS11286: 4 reactions and 3 genes.

1. 2,5-didehydrogluconate reductase (2-keto-L-gulonate forming);2,5-diketo-D-gluconate reductase, EC 1.1.1.346
   2,5-didehydro-D-gluconate + NADPH + H+ → 2-keto-L-gulonate + NADP+  (system)
   Genes: KPHS_09480 [YP_005225248.1] or KPHS_45590 [YP_005228859.1]
   Evidence: PMID 3597405, 10427017, 9618487

2. 2-keto-L-gulonate reductase
   2-keto-L-gulonate + NADPH + H+ → L-idonate + NADP+  (system)
   Genes: KPHS_50740 [YP_005229374.1]
   Evidence: PMID 10427017

3. 2-keto-D-gluconate reductase, EC 1.1.1.215
   2-keto-D-gluconate + NADPH + H+ → D-gluconate + NADP+  (system)
   Genes: KPHS_50740 [YP_005229374.1]

4. 2,5-diketo-D-gluconate reductase
   2,5-didehydro-D-gluconate + NADPH + H+ → 5-dehydro-D-gluconate + NADP+  (system)
   Genes: KPHS_50740 [YP_005229374.1]

Genes: KPHS_50740, KPHS_09480, KPHS_45590

Subsystem: ketogluconate metabolism